Biotin metabolism in Vibrio parahaemolyticus RIMD 2210633
Subsystem of AGORA2 Vibrio parahaemolyticus RIMD 2210633, a genome-scale metabolic model of Vibrio parahaemolyticus RIMD 2210633, version 2.01. It holds 17 reactions and 10 genes.

reaction | equation | compartment | EC | gene rule | PMID
8-amino-7-oxononanoate synthase | L-alanine + H+ + Pimeloyl-CoA ⇌ 8-Amino-7-oxononanoate + CO2 + CoA | cytosol | 2.3.1.47 | - | -
adenosylmethionine-8-amino-7-oxononanoate transaminase | 8-Amino-7-oxononanoate + S-Adenosyl-L-methionine ⇌ S-Adenosyl-4-methylthio-2-oxobutanoate + 7,8-Diaminononanoate | cytosol | 2.6.1.62 | 223926.6.1054.peg | -
dethiobiotin synthase | ATP + CO2 + 7,8-Diaminononanoate → ADP + Dethiobiotin + 3 H+ + phosphate | cytosol | 6.3.3.3 | 223926.6.1058.peg | -
Biotin synthase | S-Adenosyl-L-methionine + Dethiobiotin + Sulfur → Biotin + 5-Deoxyadenosine + H+ + L-methionine | cytosol | 2.8.1.6 | 223926.6.1055.peg | -
8-amino-7-oxononanoate synthase (pimeloyl-ACP) | L-alanine + H+ + Pimeloyl-ACP ⇌ 8-Amino-7-oxononanoate + acyl carrier protein + CO2 | cytosol | 2.3.1.47 | 223926.1.peg.4929 | -
biotin-carboxyl-carrier-protein:carbon-dioxide ligase (ADP-forming) | Holocarboxylase (biotin covalent bound to Lys residue of apoC) + ATP + Bicarbonate → ADP + Carboxybiotin-carboxyl-carrier protein + H+ + phosphate | cytosol | - | g.421.peg.1655 and unknown gene and g.421.peg.1026 and g.421.peg.2088 | -
Biotinidase (Biotin) | Biocytin + H2O → Biotin + L-lysine | cytosol | 3.5.1.12 | g.421.peg.3760 or g.421.peg.1342 | -
Malonyl-CoA methyltransferase BioC | S-Adenosyl-L-methionine + Malonyl-CoA → S-Adenosyl-L-homocysteine + Malonyl-CoA methyl ester | cytosol | 2.1.1.197 | - | -
Malonyl-CoA condensation catalyzed by FabH | H+ + Malonyl-[acyl-carrier protein] + Malonyl-CoA methyl ester → 3-ketoglutaryl-ACP methyl ester + CO2 + CoA | cytosol | - | - | -
3-ketoacyl-ACP-reductase (FabG) | 3-ketoglutaryl-ACP methyl ester + H+ + NADPH → 3-hydroxyglutaryl-ACP methyl ester + NADP+ | cytosol | - | - | -
3-hydroxyacyl-ACP-dehydratase (FabZ) | 3-hydroxyglutaryl-ACP methyl ester → Enoylglutaryl-ACP methyl ester + H2O | cytosol | - | - | -
Enoyl-ACP-reductase (FabI) | Enoylglutaryl-ACP methyl ester + H+ + NADPH → Glutaryl-ACP methyl ester + NADP+ | cytosol | - | - | -
Glutaryl-ACP condensation catalyzed by FabB or FabF | Glutaryl-ACP methyl ester + H+ + Malonyl-[acyl-carrier protein] → 3-ketopimeloyl-ACP methyl ester + acyl carrier protein + CO2 | cytosol | - | - | -
3-ketoacyl-ACP-reductase (FabG) | 3-ketopimeloyl-ACP methyl ester + H+ + NADPH → 3-hydroxypimeloyl-ACP methyl ester + NADP+ | cytosol | - | - | -
3-hydroxyacyl-ACP-dehydratase (FabZ) | 3-hydroxypimeloyl-ACP methyl ester → Enoylpimeloyl-ACP methyl ester + H2O | cytosol | - | - | -
Enoyl-ACP-reductase (FabI) | Enoylpimeloyl-ACP methyl ester + H+ + NADPH → NADP+ + Pimeloyl-ACP methyl ester | cytosol | - | - | -
Cleavage of ester from pimeloyl-ACP methyl ester (BioH) | H2O + Pimeloyl-ACP methyl ester → H+ + methanol + Pimeloyl-ACP | cytosol | 3.1.1.85 | 223926.6.140_4.peg | -

Genes: 223926.6.1054.peg, 223926.1.peg.4929, g.421.peg.1655, g.421.peg.1026, g.421.peg.2088, g.421.peg.3760, g.421.peg.1342, 223926.6.1055.peg, 223926.6.1058.peg, 223926.6.140_4.peg